One subsystem of AGORA2 Blautia nov ERR2221143, a genome-scale metabolic model of Blautia nov ERR2221143, version 2.01: 4 reactions and 3 genes.

- Adenine + 5-Phospho-alpha-D-ribose 1-diphosphate -> AMP + Diphosphate in the cytosol. Adenine Phosphoribosyltransferase (EC 2.4.2.7, 2.4.2.8), encoded by ERR2221143.contigs.RAST.CDS.1089. Rhea 16612; KEGG R00190; MetaNetX MNXR95482.
- Guanine + 5-Phospho-alpha-D-ribose 1-diphosphate -> GMP + Diphosphate in the cytosol. Guanine Phosphoribosyltransferase (EC 2.4.2.22, 2.4.2.7, 2.4.2.8), encoded by ERR2221143.contigs.RAST.CDS.2421. Rhea 25427; KEGG R01229; MetaNetX MNXR100409.
- Hypoxanthine + 5-Phospho-alpha-D-ribose 1-diphosphate -> IMP + Diphosphate in the cytosol. Hypoxanthine Phosphoribosyltransferase (Hypoxanthine) (EC 2.4.2.8), encoded by ERR2221143.contigs.RAST.CDS.2421. Rhea 17976; KEGG R01132; MetaNetX MNXR100752.
- 5-Phospho-alpha-D-ribose 1-diphosphate + uracil -> Diphosphate + UMP in the cytosol. uracil phosphoribosyltransferase (EC 2.4.2.9), encoded by ERR2221143.contigs.RAST.CDS.3027 and unknown gene. KEGG R00966; MetaNetX MNXR105142.

Genes: ERR2221143.contigs.RAST.CDS.1089, ERR2221143.contigs.RAST.CDS.2421, ERR2221143.contigs.RAST.CDS.3027

Subsystem: Nucleotide salvage pathway